Heme synthesis in Escherichia coli KTE49
Subsystem of AGORA2 Escherichia coli KTE49, a genome-scale metabolic model of Escherichia coli KTE49, version 2.01. It holds 9 reactions and 11 genes.

reaction | equation | compartment | EC | gene rule | PMID
FCLTc: Ferrochelatase, Cytosol | Fe2+ + Protoporphyrin → 2 proton + Protoheme | cytosol | - | A1S7_RS18875 | -
HEMEOS: Heme O synthase | Farnesyl diphosphate + Water + Protoheme → Heme O + Diphosphate | cytosol | 2.5.1.- | A1S7_RS19105 | -
G1SAT: glutamate-1-semialdehyde aminotransferase | L-Glutamate 1-semialdehyde ⇌ 5-Amino-4-oxopentanoate | cytosol | 5.4.3.8 | A1S7_RS20385 | -
PPBNGS: Porphobilinogen Synthase | 2 5-Amino-4-oxopentanoate → 2 Water + proton + Porphobilinogen | cytosol | 4.2.1.24 | A1S7_RS19370 | -
HMBS: Hydroxymethylbilane Synthase | Water + 4 Porphobilinogen → Hydroxymethylbilane + 4 Ammonium | cytosol | 2.5.1.61, 4.3.1.8 | A1S7_RS01320 | -
UPP3S: Uroporphyrinogen-Iii Synthase | Hydroxymethylbilane → Water + Uroporphyrinogen III | cytosol | 4.2.1.75 | (WP_000026072.1 or A1S7_RS01325) or (WP_001275894.1 or A1S7_RS19490) | -
UPPDC1: Uroporphyrinogen Decarboxylase (Uroporphyrinogen Iii) | 4 proton + Uroporphyrinogen III → 4 Carbon dioxide + Coproporphyrinogen III | cytosol | 4.1.1.37 | A1S7_RS00085 | -
CPPPGO: Coproporphyrinogen Oxidase (O2 Required) | Coproporphyrinogen III + 2 proton + O2 → 2 Carbon dioxide + 2 Water + Protoporphyrinogen IX | cytosol | 1.3.3.3 | A1S7_RS08275 | -
UPPDC2b: uroporphyrinogen decarboxylase (uroporphyrinogen I) | UroporphyrinogenI + 4 proton → 4 Carbon dioxide + Coproporphyrinogen I | cytosol | 4.1.1.37 | A1S7_RS00085 | -